Cardiolipin Biosynthesis CL(i-14:0/a-13:0/i-22:0/i-24:0)[rac] (SMP0359106)

Organism: Homo sapiens
Category: Metabolite Pathway / Metabolic

Reactions among these elements:
1. Dihydroxyacetone phosphate + NADH => Glycerol 3-phosphate + NAD; enzyme: Glycerol-3-phosphate dehydrogenase [NAD(+)], cytoplasmic (GPD1)
2. Isotetradecanoyl-CoA + Glycerol 3-phosphate => Coenzyme A + LysoPA(i-14:0/0:0); enzyme: Glycerol-3-phosphate acyltransferase (GPAM)
3. LysoPA(i-14:0/0:0) + Anteisotridecanoyl-CoA => PA(i-14:0/a-13:0) + Coenzyme A; enzyme: 1-Acyl-sn-glycerol-3-phosphate acyltransferase epsilon (AGPAT5)
4. Cytidine triphosphate + PA(i-14:0/a-13:0) => Pyrophosphate + CDP-DG(i-14:0/a-13:0); enzyme: Phosphatidate cytidylyltransferase 2 (CDS2)
5. CDP-DG(i-14:0/a-13:0) + Glycerol 3-phosphate => PGP(i-14:0/a-13:0) + Cytidine monophosphate; enzyme: CDP-diacylglycerol--glycerol-3-phosphate 3-phosphatidyltransferase, mitochondrial (PGS1)

Proteins:
Glycerol-3-phosphate dehydrogenase [NAD(+)], cytoplasmic (GPD1, P21695); 1-Acyl-sn-glycerol-3-phosphate acyltransferase epsilon (AGPAT5, Q9NUQ2); Phosphatidate cytidylyltransferase 2 (CDS2, O95674); CDP-diacylglycerol--glycerol-3-phosphate 3-phosphatidyltransferase, mitochondrial (PGS1, Q32NB8); Phosphatidylglycerophosphatase and protein-tyrosine phosphatase 1 (PTPMT1, Q8WUK0); Cardiolipin synthase (CRLS1, Q9UJA2); Glycerol-3-phosphate acyltransferase

Genes in the diagram:
GPAM

Metabolites:
Anteisotridecanoyl-CoA; CDP-DG(i-14:0/a-13:0); CDP-DG(i-22:0/i-24:0); Coenzyme A; Cytidine monophosphate; Cytidine triphosphate; Dihydroxyacetone phosphate; Glycerol 3-phosphate; Hydrogen Ion; Isotetradecanoyl-CoA; LysoPA(i-14:0/0:0); NAD; NADH; PA(i-14:0/a-13:0); PG(16:0/16:0); PGP(i-14:0/a-13:0); Phosphate; Pyrophosphate; Water

Summary:
Cardiolipin (CL) is an important component of the inner mitochondrial membrane where it constitutes about 20% of the total lipid composition. It is essential for the optimal function of numerous enzymes that are involved in mitochondrial energy metabolism (Wikipedia). Cardiolipin biosynthesis occurs mainly in the mitochondria, but there also exists an alternative synthesis route for CDP-diacylglycerol that takes place in the endoplasmic reticulum. This second route may supplement this pathway. All membrane-localized enzymes are coloured dark green in the image. First, dihydroxyacetone phosphate (or glycerone phosphate) from glycolysis is used by the cytosolic enzyme glycerol-3-phosphate dehydrogenase [NAD(+)] to synthesize sn-glycerol 3-phosphate. Second, the mitochondrial outer membrane enzyme glycerol-3-phosphate acyltransferase esterifies an acyl-group to the sn-1 position of sn-glycerol 3-phosphate to form 1-acyl-sn-glycerol 3-phosphate (lysophosphatidic acid or LPA). Third, the enzyme 1-acyl-sn-glycerol-3-phosphate acyltransferase converts LPA into phosphatidic acid (PA or 1,2-diacyl-sn-glycerol 3-phosphate) by esterifying an acyl-group to the sn-2 position of the glycerol backbone. PA is then transferred to the inner mitochondrial membrane to continue cardiolipin synthesis. Fourth, magnesium-dependent phosphatidate cytidylyltransferase catalyzes the conversion of PA into CDP-diacylglycerol. Fifth, CDP-diacylglycerol--glycerol-3-phosphate 3-phosphatidyltransferase synthesizes phosphatidylglycerophosphate (PGP). Sixth, phosphatidylglycerophosphatase and protein-tyrosine phosphatase dephosphorylates PGP to form phosphatidylglycerol (PG). Last, cardiolipin synthase catalyzes the synthesis of cardiolipin by transferring a phosphatidyl group from a second CDP-diacylglycerol to PG. It requires a divalent metal cation cofactor.

References:
PMID 16678169, PMID 21173190, PMID 22409430, PMID 18238778, PMID 16460752, PMID 24549054, PMID 7772607, PMID 14702039, PMID 17974005